Pathway: Porphyrin metabolism - Sinorhizobium meliloti 1021
KEGG pathway sme00860
Organism: Sinorhizobium meliloti 1021 (Prokaryotes > Bacteria > Alphaproteobacteria > Sinorhizobium)
The steps and any description are KEGG's general ones. This genome's genes are matched to them by orthology.
Class: Metabolism > Metabolism of cofactors and vitamins

[Heme biosynthesis, plants and bacteria, glutamate => heme (module M00121, partly present)]
1. L-Glutamate => L-Glutamyl-tRNA(Glu). tRNA(Glu) + L-Glutamate + ATP <=> L-Glutamyl-tRNA(Glu) + Diphosphate + AMP (R05578, EC 6.1.1.17). Catalysed by glutamyl-tRNA synthetase: gltX (SMc03172).
2. L-Glutamyl-tRNA(Glu) => (S)-4-Amino-5-oxopentanoate. Reaction R04109. No gene is listed for this step.
3. (S)-4-Amino-5-oxopentanoate => 5-Aminolevulinate. 5-Aminolevulinate <=> (S)-4-Amino-5-oxopentanoate (R02272, EC 5.4.3.8). Catalysed by glutamate-1-semialdehyde 2,1-aminomutase: SMa0956.
4. 5-Aminolevulinate => Porphobilinogen. 2 5-Aminolevulinate <=> Porphobilinogen + 2 H2O (R00036, EC 4.2.1.24). Catalysed by porphobilinogen synthase: hemB (SMc01766).
5. Porphobilinogen => Hydroxymethylbilane. 4 Porphobilinogen + H2O <=> Hydroxymethylbilane + 4 Ammonia (R00084, EC 2.5.1.61). Catalysed by hydroxymethylbilane synthase: hemC (SMc03231).
6. Hydroxymethylbilane => Uroporphyrinogen III. Hydroxymethylbilane <=> Uroporphyrinogen III + H2O (R03165, EC 4.2.1.75). Catalysed by uroporphyrinogen-III synthase: hemD (SMc03232).
7. Uroporphyrinogen III => Coproporphyrinogen III. Uroporphyrinogen III <=> Coproporphyrinogen III + 4 CO2 (R03197, EC 4.1.1.37). Catalysed by uroporphyrinogen decarboxylase: hemE (SMc02794).
8. Coproporphyrinogen III => Protoporphyrinogen IX. Coproporphyrinogen III + Oxygen <=> Protoporphyrinogen IX + 2 CO2 + 2 H2O (R03220, EC 1.3.3.3). Catalysed by coproporphyrinogen III oxidase: hemF (SMc00180). Alternatively: Coproporphyrinogen III + 2 S-Adenosyl-L-methionine <=> Protoporphyrinogen IX + 2 CO2 + 2 L-Methionine + 2 5'-Deoxyadenosine (R06895, EC 1.3.98.3). Catalysed by oxygen-independent coproporphyrinogen III oxidase: hemN (SMa1266).
9. Protoporphyrinogen IX => Protoporphyrin. Protoporphyrinogen IX + 3 Acceptor <=> Protoporphyrin + 3 Reduced acceptor (R12605, EC 1.3.99.-). Catalysed by protoporphyrinogen IX oxidase: SMc02795.
10. Protoporphyrin => Heme. Protoporphyrin + Fe2+ <=> Heme + 2 H+ (R00310, EC 4.98.1.1). Catalysed by protoporphyrin/coproporphyrin ferrochelatase: hemH (SMc04019).

[Siroheme biosynthesis, glutamyl-tRNA => siroheme (module M00846, partly present)]
1. L-Glutamyl-tRNA(Glu) => (S)-4-Amino-5-oxopentanoate. Reaction R04109. No gene is listed for this step.
2. (S)-4-Amino-5-oxopentanoate => 5-Aminolevulinate. Reaction R02272 (SMa0956), as in step 3 of module M00121.
3. 5-Aminolevulinate => Porphobilinogen. Reaction R00036 (hemB), as in step 4 of module M00121.
4. Porphobilinogen => Hydroxymethylbilane. Reaction R00084 (hemC), as in step 5 of module M00121.
5. Hydroxymethylbilane => Uroporphyrinogen III. Reaction R03165 (hemD), as in step 6 of module M00121.
6. Uroporphyrinogen III => Precorrin 2. 2 S-Adenosyl-L-methionine + Uroporphyrinogen III <=> 2 S-Adenosyl-L-homocysteine + Precorrin 2 (R03194, EC 2.1.1.107). Catalysed by uroporphyrin-III C-methyltransferase / precorrin-2 dehydrogenase / sirohydrochlorin ferrochelatase: SM_b20987, cysG (SMc01053); uroporphyrin-III C-methyltransferase: cobA (SMc04284).
7. Precorrin 2 => Sirohydrochlorin. Precorrin 2 + NAD+ <=> Sirohydrochlorin + NADH + H+ (R03947, EC 1.3.1.76). Catalysed by uroporphyrin-III C-methyltransferase / precorrin-2 dehydrogenase / sirohydrochlorin ferrochelatase: SM_b20987, cysG.
8. Sirohydrochlorin => Siroheme. Siroheme + 2 H+ <=> Fe2+ + Sirohydrochlorin (R02864, EC 4.99.1.4). Catalysed by uroporphyrin-III C-methyltransferase / precorrin-2 dehydrogenase / sirohydrochlorin ferrochelatase: SM_b20987, cysG.

[Further reactions]
  Coproporphyrin III => Fe-coproporphyrin III. Fe-coproporphyrin III + 2 H+ <=> Coproporphyrin III + Fe2+ (R11329, EC 4.99.1.9). Catalysed by protoporphyrin/coproporphyrin ferrochelatase: hemH.
  Glycine => 5-Aminolevulinate. Succinyl-CoA + Glycine <=> 5-Aminolevulinate + CoA + CO2 (R00830, EC 2.3.1.37). Catalysed by 5-aminolevulinate synthase: hemA (SMc03104).
  Uroporphyrinogen I => Coproporphyrinogen I. Uroporphyrinogen I <=> Coproporphyrinogen I + 4 CO2 (R04972, EC 4.1.1.37). Catalysed by uroporphyrinogen decarboxylase: hemE.
  Heme => Heme O. Heme + H2O + trans,trans-Farnesyl diphosphate <=> Heme O + Diphosphate (R07411, EC 2.5.1.141). Catalysed by heme o synthase: ctaB (SMc00450).
  Heme O => Heme A. Heme O + H2O + 2 Acceptor <=> Heme A + 2 Reduced acceptor (R07412, EC 1.17.99.9). Catalysed by heme a synthase: SMc01800.

[Modules complete in this genome]
  Cobalamin biosynthesis, aerobic, uroporphyrinogen III => precorrin 2 => cobyrinate a,c-diamide (M00925)
